One subsystem of gapseq_com (YunliEricHsieh/IMIC), a genome-scale metabolic model of an organism or community that the file does not name: 6 reactions and 13 genes.
The model file names no subsystems; reactions are grouped by the subsystem or pathway that their identifiers have in BiGG, VMH, KEGG or MetaCyc, so a group may be only a fragment of its pathway.

1. 2-Hydroxymuconate semialdehyde:NAD+ 6-oxidoreductase
   2-Hydroxymuconic semialdehyde-c0 + NAD-c0 + H2O-c0 => 2 H+-c0 + NADH-c0 + 2-Hydroxymuconate-c0  (c 8)
   Genes: HLX50_05320 and HLX50_12215 and HLX50_21100

2. 2-Hydroxymuconate semialdehyde:NAD+ 6-oxidoreductase
   2 H+-c0 + NADH-c0 + 2-Hydroxymuconate-c0 => 2-Hydroxymuconic semialdehyde-c0 + NAD-c0 + H2O-c0  (c 8)
   Genes: HLX50_05355 or HLX50_09775 or HLX50_10420 or HLX50_18945 or HLX50_19225

3. 2-Aminomuconate semialdehyde:NAD+ 6-oxidoreductase
   2-Aminomuconate semialdehyde-c0 + NAD-c0 + H2O-c0 => 3 H+-c0 + NADH-c0 + o-Aminomuconate-c0  (c 8)
   Genes: HLX50_07895 or HLX50_19220

4. 2-Aminomuconate semialdehyde:NAD+ 6-oxidoreductase
   3 H+-c0 + NADH-c0 + o-Aminomuconate-c0 => 2-Aminomuconate semialdehyde-c0 + NAD-c0 + H2O-c0  (c 8)
   Genes: HLX50_12895 or HLX50_17880

5. 2-hydroxy-5-methyl-cis,cis-muconic semialdehyde:NAD+ 6-oxidoreductase
   2-Hydroxy-5-methyl-cis,cis-muconic semialdehyde-c0 + NAD-c0 + H2O-c0 => 2 H+-c0 + NADH-c0 + 2-Hydroxy-5-methyl-cis,cis-muconate-c0  (c 8)
   Genes: HLX50_04795

6. 2-hydroxy-5-methyl-cis,cis-muconic semialdehyde:NAD+ 6-oxidoreductase
   2 H+-c0 + NADH-c0 + 2-Hydroxy-5-methyl-cis,cis-muconate-c0 => 2-Hydroxy-5-methyl-cis,cis-muconic semialdehyde-c0 + NAD-c0 + H2O-c0  (c 8)
   Genes: HLX50_09775 or HLX50_10420 or HLX50_18945

Genes: HLX50_05320, HLX50_12215, HLX50_21100, HLX50_07895, HLX50_19220, HLX50_04795, HLX50_05355, HLX50_09775, HLX50_10420, HLX50_18945, HLX50_19225, HLX50_12895, HLX50_17880

Subsystem: 2-aminophenol degradation